Biosynthesis of nucleotide sugars - Maize bushy stunt phytoplasma
KEGG pathway mbp01250
Organism: Maize bushy stunt phytoplasma (Prokaryotes > Bacteria > Mycoplasmatota > Phytoplasma)
The steps and any description are KEGG's general ones. This genome's genes are matched to them by orthology.
Class: Pathway map

Reactions
  alpha-D-Glucose 6-phosphate <=> D-Fructose 6-phosphate (R13199, EC 5.3.1.9). Catalysed by glucose-6-phosphate isomerase: pgi (MBSPM3_v1c2990).
